Path2Models BMID000000142799: Butanoate metabolism
Organism: Lactobacillus buchneri CD034
16 reactions and 19 genes.
The model assigns no subsystems; reactions are grouped by the KEGG pathway of their KEGG reaction, so a group may be only a fragment of its pathway. Arrows are two-way because the pipeline did not curate directions.

1. acetyl-CoA:acetoacetyl-CoA C-acetyltransferase (thioester-hydrolysing, carboxymethyl-forming), EC 2.3.3.10, 4.1.3.5
   H(+) + CoA + (3S)-3-hydroxy-3-methylglutaryl-CoA(5-) <=> acetoacetyl-CoA(4-) + H2O + acetyl-CoA(4-)  (intracellular)
   Genes: LBUCD034_1097

2. Acetyl-CoA:acetyl-CoA C-acetyltransferase, EC 2.3.1.16, 2.3.1.9
   CoA + acetoacetyl-CoA(4-) <=> 2 acetyl-CoA(4-)  (intracellular)
   Genes: LBUCD034_2162 or LBUCD034_2285

3. Acetyl-CoA:formate C-acetyltransferase, EC 1.97.1.4, 2.3.1.54
   CoA + pyruvate <=> acetyl-CoA(4-) + formate  (intracellular)
   Genes: LBUCD034_0781 or LBUCD034_0782 or LBUCD034_0783 or LBUCD034_0784

4. pyruvate:ferredoxin 2-oxidoreductase (CoA-acetylating), EC 1.2.7.-, 1.2.7.1
   H(+) + CO(2) + reduced ferredoxin + acetyl-CoA(4-) <=> CoA + oxidized ferredoxin + pyruvate  (intracellular)
   Genes: LBUCD034_0781 or LBUCD034_0782 or LBUCD034_0783 or LBUCD034_0784

5. pyruvate:pyruvate acetaldehydetransferase (decarboxylating), EC 2.2.1.6, 4.1.3.18
   H(+) + 2 pyruvate <=> CO(2) + 2-acetyllactate  (intracellular)
   Genes: LBUCD034_0052

6. 2-Acetolactate carboxy-lyase, EC 4.1.1.5
   H(+) + 2-acetyllactate <=> CO(2) + (R)-acetoin  (intracellular)
   Genes: LBUCD034_0051 or LBUCD034_0198

7. (R,R)-Butane-2,3-diol:NAD+ oxidoreductase, EC 1.1.1.4
   H(+) + NADH(2-) + (R)-acetoin <=> (R,R)-butane-2,3-diol + NAD(+)  (intracellular)
   Genes: LBUCD034_0468 or LBUCD034_2461

8. Succinate-semialdehyde:NAD+ oxidoreductase, EC 1.2.1.16, 1.2.1.24
   2 H(+) + NADH(2-) + succinate(2-) <=> 4-oxobutanoate + H2O + NAD(+)  (intracellular)
   Genes: LBUCD034_0389

9. butanal:NAD+ oxidoreductase (CoA-acylating), EC 1.2.1.10, 1.2.1.57
   H(+) + NADH(2-) + butanoyl-CoA <=> butanal + CoA + NAD(+)  (intracellular)
   Genes: LBUCD034_2244

10. (R)-Acetoin:NAD+ oxidoreductase, EC 1.1.1.303, 1.1.1.4, 1.1.1.5
   H(+) + NADH(2-) + butane-2,3-dione <=> (R)-acetoin + NAD(+)  (intracellular)
   Genes: LBUCD034_0468 or LBUCD034_2461

11. (S)-3-Hydroxybutanoyl-CoA:NAD+ oxidoreductase, EC 1.1.1.157, 1.1.1.211, 1.1.1.35
   H(+) + NADH(2-) + acetoacetyl-CoA(4-) <=> (S)-3-hydroxybutanoyl-CoA(4-) + NAD(+)  (intracellular)
   Genes: LBUCD034_0049 or LBUCD034_0161 or LBUCD034_2391

12. (S)-3-Hydroxybutanoyl-CoA:NADP+ oxidoreductase, EC 1.1.1.157, 1.1.1.35
   H(+) + acetoacetyl-CoA(4-) + NADPH <=> (S)-3-hydroxybutanoyl-CoA(4-) + NADP(+)  (intracellular)
   Genes: LBUCD034_0049 or LBUCD034_0161 or LBUCD034_2391

13. Succinate-semialdehyde:NADP+ oxidoreductase, EC 1.2.1.16, 1.2.1.79
   2 H(+) + succinate(2-) + NADPH <=> 4-oxobutanoate + H2O + NADP(+)  (intracellular)
   Genes: LBUCD034_0389

14. 4-aminobutanoate:2-oxoglutarate aminotransferase, EC 2.6.1.19
   4-oxobutanoate + L-glutamate <=> 4-aminobutanoate + 2-oxoglutarate  (intracellular)
   Genes: LBUCD034_2418

15. 4-aminobutyrate transaminase (pyruvate dependent), EC 2.6.1.-, 2.6.1.96
   4-oxobutanoate + L-alanine zwitterion <=> 4-aminobutanoate + pyruvate  (intracellular)
   Genes: LBUCD034_2418

16. Succinate:ubiquinone oxidoreductase, EC 1.3.5.1
   succinate(2-) + Ubiquinone <=> Ubiquinol + fumarate(2-)  (intracellular)
   Genes: LBUCD034_0192

Genes: LBUCD034_2162, LBUCD034_2285, LBUCD034_1097, LBUCD034_0389, LBUCD034_2418, LBUCD034_0052, LBUCD034_0049, LBUCD034_0161, LBUCD034_2391, LBUCD034_2244, LBUCD034_0051, LBUCD034_0198, LBUCD034_0468, LBUCD034_2461, LBUCD034_0781, LBUCD034_0782, LBUCD034_0783, LBUCD034_0784, LBUCD034_0192